Gut microbiome atlas model msp_0438: Peptidoglycan biosynthesis
Organism: Bacteroides sp. UBA7116 & UBA7052 (metagenomic species pangenome msp_0438)
9 reactions.
The model file names no subsystems; reactions are grouped by the subsystem or pathway that their identifiers have in BiGG, VMH, KEGG or MetaCyc, so a group may be only a fragment of its pathway.

1. UDP-N-acetylmuramoyl-L-alanyl-D-glutamyl-L-lysine:alanyl-D-alanine, EC 6.3.2.10
   ATP + Ala-Ala + UDP-N-acetylmuramoyl-L-alanyl-D-glutamyl-L-lysine -> ADP + Phosphate + H+ + UDP-N-acetylmuramoyl-L-alanyl-D-glutamyl-L-lysyl-D-alanyl-D-alanine  (cytosol)

2. UDP-N-acetylmuramoyl-L-alanyl-D-glutamyl-L-lysine:alanyl-D-alanine, EC 6.3.2.10
   ATP + Ala-Ala + UDP-N-acetylmuramoyl-L-alanyl-gamma-D-glutamyl-L-lysine -> ADP + Phosphate + H+ + UDPMurAc(oyl-L-Ala-D-gamma-Glu-L-Lys-D-Ala-D-Ala)  (cytosol)

3. UDPMurAc(oyl-L-Ala-D-gamma-Glu-L-Lys-D-Ala-D-Ala):undecaprenyl-, EC 2.7.8.13
   Undecaprenylphosphate + UDPMurAc(oyl-L-Ala-D-gamma-Glu-L-Lys-D-Ala-D-Ala) <-> UMP + MurAc(oyl-L-Ala-D-gamma-Glu-L-Lys-D-Ala-D-Ala)-diphospho- undecaprenol  (cytosol)

4. UDPMurAc(oyl-L-Ala-D-gamma-Glu-L-Lys-D-Ala-D-Ala):undecaprenyl-, EC 2.7.8.13
   Undecaprenylphosphate + UDP-N-acetylmuramoyl-L-alanyl-D-glutamyl-6-carboxy-L-lysyl-D-alanyl- D-alanine <-> UMP + Undecaprenyl-diphospho-N-acetylmuramoyl-L-alanyl-D-glutamyl-meso-2-6-diaminopimeloyl-D-alanyl-D-alanine  (cytosol)

5. UDP-N-acetylglucosamine-N-acetylmuramyl-(pentapeptide)pyrophosphoryl-undecaprenol N-acetylglucosamine transferase, EC 2.4.1.227
   UDP-N-acetylglucosamine + Undecaprenyl-diphospho-N-acetylmuramoyl-L-alanyl-D-glutamyl-meso-2-6-diaminopimeloyl-D-alanyl-D-alanine <-> UDP + Undecaprenyl-diphospho-N-acetylmuramoyl--N-acetylglucosamine-L-ala-D-glu-meso-2-6-diaminopimeloyl-D-ala-D-ala  (cytosol)

6. UDP-N-acetylglucosamine-N-acetylmuramyl-(pentapeptide)pyrophosphoryl-undecaprenol N-acetylglucosamine transferase, EC 2.4.1.227
   UDP-N-acetylglucosamine + MurAc(oyl-L-Ala-D-gamma-Glu-L-Lys-D-Ala-D-Ala)-diphospho- undecaprenol <-> UDP + Undecaprenyl-diphospho-N-acetylmuramoyl-(N-acetylglucosamine)-L-alanyl-gamma-D-glutamyl-L-lysyl-D-alanyl-D-alanine  (cytosol)

7. Undecaprenyl-diphospho-N-acetylmuramoyl-(N-acetylglucosamine)-, EC 6.3.1.2
   ATP + NH3 + Undecaprenyl-diphospho-N-acetylmuramoyl-(N-acetylglucosamine)-L-alanyl-gamma-D-glutamyl-L-lysyl-D-alanyl-D-alanine -> ADP + Phosphate + H+ + Undecaprenyl-diphospho-N-acetylmuramoyl-(N-acetylglucosamine)-L-alanyl-D-isoglutaminyl-L-lysyl-D-alanyl-D-alanine  (cytosol)

8. ATP:undecaprenol phosphotransferase, EC 2.7.1.66
   ATP + Undecaprenol -> ADP + Undecaprenylphosphate  (cytosol)

9. Undecaprenyl-diphosphate phosphohydrolase, EC 3.6.1.27
   H2O + Bactoprenyl diphosphate -> Phosphate + H+ + Undecaprenylphosphate  (cytosol)